Cysteine metabolism in Lactococcus cremoris subsp. cremoris MG1363
Subsystem of MG1363_20190628 (pcLactis), a genome-scale metabolic model of Lactococcus cremoris subsp. cremoris MG1363. It holds 5 reactions and 5 genes.

1. ribosylhomocysteinase (RHCYS), EC 4.4.1.21
   H2O + S Ribosyl L homocysteine → L-Homocysteine + D_Ribose  (cytosol)

2. S-ribosylhomocysteine cleavage enzyme (RHCCE), EC 4.4.1.21
   S Ribosyl L homocysteine → 4,5-dihydroxy-2,3-pentanedione + L-Homocysteine  (cytosol)
   Genes: luxS [llmg_0273]

3. serine O acetyltransferase (SERAT), EC 2.3.1.30
   Acetyl_CoA + L Serine ⇌ O Acetyl L serine + Coenzyme_A  (cytosol)
   Genes: cysE [llmg_2042]

4. cysteine synthase (CYSS), EC 2.5.1.47, 2.5.1.65
   Hydrogen_sulfide + O Acetyl L serine → Acetate + L_Cysteine + H  (cytosol)
   Genes: llmg_0508 or cysK [llmg_1775]

5. Cysteinyl tRNA synthetase (CYSTRS_1)
   tRNA Cys + L_Cysteine + ATP → Diphosphate + H + L Cysteinyl tRNA Cys + AMP  (cytosol)
   Genes: cysS [llmg_2040]

Genes: luxS, cysS, llmg_0508, cysK, cysE